# Cardiolipin Biosynthesis CL(22:6(4Z,7Z,10Z,13Z,16Z,19Z)/14:0/16:1(9Z)/16:0) (SMP0308689)

Organism: Mus musculus
Category: Metabolite Pathway / Metabolic

## Summary
Cardiolipin (CL) is an important component of the inner mitochondrial membrane where it constitutes about 20% of the total lipid composition. It is essential for the optimal function of numerous enzymes that are involved in mitochondrial energy metabolism (Wikipedia). Cardiolipin biosynthesis occurs mainly in the mitochondria, but there also exists an alternative synthesis route for CDP-diacylglycerol that takes place in the endoplasmic reticulum. This second route may supplement this pathway. All membrane-localized enzymes are coloured dark green in the image. First, dihydroxyacetone phosphate (or glycerone phosphate) from glycolysis is used by the cytosolic enzyme glycerol-3-phosphate dehydrogenase [NAD(+)] to synthesize sn-glycerol 3-phosphate. Second, the mitochondrial outer membrane enzyme glycerol-3-phosphate acyltransferase esterifies an acyl-group to the sn-1 position of sn-glycerol 3-phosphate to form 1-acyl-sn-glycerol 3-phosphate (lysophosphatidic acid or LPA). Third, the enzyme 1-acyl-sn-glycerol-3-phosphate acyltransferase converts LPA into phosphatidic acid (PA or 1,2-diacyl-sn-glycerol 3-phosphate) by esterifying an acyl-group to the sn-2 position of the glycerol backbone. PA is then transferred to the inner mitochondrial membrane to continue cardiolipin synthesis. Fourth, magnesium-dependent phosphatidate cytidylyltransferase catalyzes the conversion of PA into CDP-diacylglycerol. Fifth, CDP-diacylglycerol--glycerol-3-phosphate 3-phosphatidyltransferase synthesizes phosphatidylglycerophosphate (PGP). Sixth, phosphatidylglycerophosphatase and protein-tyrosine phosphatase dephosphorylates PGP to form phosphatidylglycerol (PG). Last, cardiolipin synthase catalyzes the synthesis of cardiolipin by transferring a phosphatidyl group from a second CDP-diacylglycerol to PG. It requires a divalent metal cation cofactor.

## References
PMID 3027100, PMID 3755721, PMID 3015943, PMID 1721057, PMID 16682971, PMID 16141072